(R)- and (S)-3-hydroxybutanoate biosynthesis (engineered) in Pseudomonas putida KT2440
Subsystem of RA10 (SystemsBioinformatics/pub-data), a genome-scale metabolic model of Pseudomonas putida KT2440. It holds 5 reactions and 6 genes.

- NAD+ + (S)-3-hydroxybutanoyl-CoA <-> acetoacetyl-CoA + NADH + H+ in the system. (S)-3-hydroxybutyryl-CoA dehydrogenase;hydroxybutyryl-coA dehydrogenase;(S)-3-hydroxybutanoyl-CoA dehydrogeanse (EC 1.1.1.35), encoded by PP_3755.
- 2 acetyl-CoA <-> acetoacetyl-CoA + CoA in the system. acetyl-CoA acetyltransferase;acetyl-CoA C-acetyltransferase;acetoacetyl-CoA beta-ketothiolase;acetoacetyl-CoA thiolase (EC 2.3.1.9), encoded by PP_2215 or PP_3754 or PP_4636.
- acetoacetyl-CoA + NADPH + H+ -> (3R)-3-hydroxybutanoyl-CoA + NADP+ in the system. 3-hydroxybutyryl-CoA dehydrogenase;acetoacetyl-CoA reductase (EC 1.1.1.36), encoded by PP_3547. PMID 10099235.
- (3R)-3-hydroxybutanoyl-CoA + H2O -> CoA + (R)-3-hydroxybutanoate + H+ in the system. (R)-3-hydroxybutanoyl-CoA thioesterase, encoded by PP_4762.
- (S)-3-hydroxybutanoyl-CoA + H2O -> CoA + (S)-3-hydroxybutanoate + H+ in the system. (S)-3-hydroxybutanoyl-CoA thioesterase, encoded by PP_4762.